A KEGG organism pathway
Organism: Gavia stellata (red-throated loon) (Eukaryotes > Animals > Birds > other Neoaves)
Genes are placed on KEGG's reference pathway by orthology. The organism may not use every step.
Only part of this genome's gene assignments is listed here. (part 8 of 11)

## Further reactions
1-Phosphatidyl-D-myo-inositol <=> Inositol 1-phosphate. 1-Phosphatidyl-D-myo-inositol + H2O <=> Inositol 1-phosphate + 1,2-Diacyl-sn-glycerol (R03332, EC 3.1.4.11). Catalysed by phosphatidylinositol phospholipase C, gamma-1: PLCG1, 104263331; phosphatidylinositol phospholipase C, delta: PLCD1, PLCD3; phosphatidylinositol phospholipase C, beta: PLCB4, PLCB1, PLCB2; phosphatidylinositol phospholipase C, gamma-2: PLCG2; phosphatidylinositol phospholipase C, epsilon: PLCE1; phosphatidylinositol phospholipase C, eta: PLCH1.
Inositol 1-phosphate <=> myo-Inositol. Inositol 1-phosphate + H2O <=> myo-Inositol + Orthophosphate (R01185, EC 3.1.3.25). Catalysed by myo-inositol-1(or 4)-monophosphatase: IMPA1, IMPA2.
1-Phosphatidyl-D-myo-inositol <=> 1-Phosphatidyl-1D-myo-inositol 3-phosphate. ATP + 1-Phosphatidyl-D-myo-inositol <=> ADP + 1-Phosphatidyl-1D-myo-inositol 3-phosphate (R03362, EC 2.7.1.137, 2.7.1.154). Catalysed by phosphatidylinositol 3-kinase: PIK3C3 (104250711); phosphatidylinositol-4-phosphate 3-kinase: PIK3C2G (104255970), PIK3C2A (104261503).
1-Phosphatidyl-D-myo-inositol <=> 1-Phosphatidyl-1D-myo-inositol 3-phosphate. 1-Phosphatidyl-1D-myo-inositol 3-phosphate + H2O <=> 1-Phosphatidyl-D-myo-inositol + Orthophosphate (R03363, EC 3.1.3.64, 3.1.3.67). Catalysed by myotubularin: MTM1 (104251047); phosphatidylinositol-3,4,5-trisphosphate 3-phosphatase and dual-specificity protein phosphatase PTEN: PTEN (104263114).
1-Phosphatidyl-D-myo-inositol <=> 1-Phosphatidyl-1D-myo-inositol 4-phosphate. 1-Phosphatidyl-1D-myo-inositol 4-phosphate + H2O <=> 1-Phosphatidyl-D-myo-inositol + Orthophosphate (R11680, EC 3.1.3.-). Catalysed by phosphatidylinositol 4-phosphatase: SACM1L (104250813); phosphatidylinositol 4-phosphatase: INPP5F (104250650).
1-Phosphatidyl-1D-myo-inositol 4-phosphate <=> 1-Phosphatidyl-D-myo-inositol 4,5-bisphosphate. 1-Phosphatidyl-D-myo-inositol 4,5-bisphosphate + H2O <=> 1-Phosphatidyl-1D-myo-inositol 4-phosphate + Orthophosphate (R04404, EC 3.1.3.36). Catalysed by inositol polyphosphate 5-phosphatase INPP5B/F: INPP5B (104251389), OCRL (104256195); inositol polyphosphate 5-phosphatase INPP5E: INPP5E (104263559); synaptojanin: SYNJ1 (104261576), SYNJ2 (104263152).
1-Phosphatidyl-1D-myo-inositol 4-phosphate <=> 1-Phosphatidyl-1D-myo-inositol 3,4-bisphosphate. ATP + 1-Phosphatidyl-1D-myo-inositol 4-phosphate <=> ADP + 1-Phosphatidyl-1D-myo-inositol 3,4-bisphosphate (R05795, EC 2.7.1.154). Catalysed by phosphatidylinositol-4-phosphate 3-kinase: PIK3C2G, PIK3C2A.
1-Phosphatidyl-1D-myo-inositol 3,4-bisphosphate <=> 1-Phosphatidyl-1D-myo-inositol 3-phosphate. 1-Phosphatidyl-1D-myo-inositol 3,4-bisphosphate + H2O <=> 1-Phosphatidyl-1D-myo-inositol 3-phosphate + Orthophosphate (R07299, EC 3.1.3.66). Catalysed by inositol polyphosphate-4-phosphatase: INPP4A, INPP4B.
(GlcN)1 (Ino-P)1 <=> 6-(alpha-D-glucosaminyl)-1D-myo-inositol. G00144 + H2O <=> 6-(alpha-D-glucosaminyl)-1D-myo-inositol + Phosphatidate (R06623, EC 3.1.4.50). Catalysed by glycosylphosphatidylinositol phospholipase D: GPLD1 (104254087).
(GlcN)1 (Ino(acyl)-P)1 (Man)3 (EtN)1 (P)1 <=> (GlcN)1 (Ino(acyl)-P)1 (Man)4 (EtN)1 (P)1. Dolichyl phosphate D-mannose + G00149 <=> Dolichyl phosphate + G00140 (R07129, EC 2.4.1.-). Catalysed by GPI mannosyltransferase 4: PIGZ (104250676).
(GlcN)1 (Ino(acyl)-P)1 (Man)4 (EtN)1 (P)1 <=> (GlcN)1 (Ino(acyl)-P)1 (Man)4 (EtN)2 (P)2. Phosphatidylethanolamine + G00140 <=> 1,2-Diacyl-sn-glycerol + G00141 (R05923, EC 2.7.-.-). Catalysed by GPI ethanolamine phosphate transferase 2/3 subunit F: PIGF.
(GlcN)1 (Ino(acyl)-P)1 (Man)4 (EtN)2 (P)2 <=> (GlcN)1 (Ino(acyl)-P)1 (Man)4 (EtN)3 (P)3. Phosphatidylethanolamine + G00141 <=> 1,2-Diacyl-sn-glycerol + G00151 (R05924, EC 2.7.-.-). Catalysed by GPI ethanolamine phosphate transferase 2/3 subunit F: PIGF.
2-Polyprenyl-6-methoxyphenol <=> 2-Polyprenyl-6-methoxy-1,4-benzoquinone. 2-Polyprenyl-6-methoxyphenol + Oxygen <=> 2-Polyprenyl-6-methoxy-1,4-benzoquinone + H2O (R08773, EC 1.14.13.-). Catalysed by 4-hydroxy-3-polyprenylbenzoate 5-hydroxylase / 2-methoxy-6-polyprenylphenol 4-hydroxylase: COQ6.
2-Polyprenyl-6-methoxy-1,4-benzoquinone <=> 2-Polyprenyl-3-methyl-6-methoxy-1,4-benzoquinone. 2-Polyprenyl-6-methoxy-1,4-benzoquinone + S-Adenosyl-L-methionine <=> 2-Polyprenyl-3-methyl-6-methoxy-1,4-benzoquinone + S-Adenosyl-L-homocysteine (R08774). Catalysed by 2-methoxy-6-polyprenyl-1,4-benzoquinol methylase: COQ5.
2-Polyprenyl-3-methyl-6-methoxy-1,4-benzoquinone <=> 2-Polyprenyl-3-methyl-5-hydroxy-6-methoxy-1,4-benzoquinone. 2-Polyprenyl-3-methyl-6-methoxy-1,4-benzoquinone + Reduced acceptor + Oxygen <=> 2-Polyprenyl-3-methyl-5-hydroxy-6-methoxy-1,4-benzoquinone + Acceptor + H2O (R08775, EC 1.14.13.-). Catalysed by 3-demethoxyubiquinol 3-hydroxylase: COQ7.
UDP-glucose <=> D-Glucose 1-phosphate. UDP-glucose + H2O <=> UMP + D-Glucose 1-phosphate (R00287, EC 3.6.1.9). Catalysed by ectonucleotide pyrophosphatase/phosphodiesterase family member 1/3: ENPP3, ENPP1.
Sucrose <=> D-Glucose + D-Fructose. Sucrose + H2O <=> D-Fructose + D-Glucose (R00801, EC 3.2.1.20). Catalysed by alpha-glucosidase: 104261902; neutral alpha-glucosidase C: GANC (104263027).
D-Glucose 1-phosphate <=> alpha-D-Glucose 1,6-bisphosphate. 3-Phospho-D-glyceroyl phosphate + D-Glucose 1-phosphate <=> 3-Phospho-D-glycerate + alpha-D-Glucose 1,6-bisphosphate (R01660, EC 2.7.1.106). Catalysed by glucose-1,6-bisphosphate synthase: PGM2L1 (104253672).
UDP-glucuronate <=> D-Glucuronate. UDP-glucuronate + H2O <=> UDP + D-Glucuronate (R08615, EC 2.4.1.17). Catalysed by glucuronosyltransferase: UGT2A2, 104255797, 104255802.
D-Glucuronolactone <=> D-Glucarate. D-Glucuronolactone + NAD+ + 2 H2O <=> D-Glucarate + NADH + H+ (R02957, EC 1.2.1.3). Catalysed by aldehyde dehydrogenase (NAD+): ALDH2; aldehyde dehydrogenase family 9 member A1: ALDH9A1; aldehyde dehydrogenase family 7 member A1: ALDH7A1.
L-Arabitol <=> L-Arabinose. L-Arabitol + NAD+ <=> L-Arabinose + NADH + H+ (R01758, EC 1.1.1.21). Catalysed by aldehyde reductase: 104254677.
L-Arabitol <=> L-Arabinose. L-Arabitol + NADP+ <=> L-Arabinose + NADPH + H+ (R01759, EC 1.1.1.21). Catalysed by aldehyde reductase: 104254677.
(Gal)1 (GlcNAc)3 (LFuc)1 (Man)3 (Asn)1 <=> (Gal)1 (GlcNAc)2 (LFuc)1 (Man)3 (Asn)1. G13057 + H2O <=> N-Acetyl-D-glucosamine + G13058 (R09323, EC 3.2.1.52). Catalysed by hexosaminidase: HEXD (104250984).
Indole-3-acetaldehyde <=> Indole-3-acetate. Indole-3-acetaldehyde + NAD+ + H2O <=> Indole-3-acetate + NADH + H+ (R02678, EC 1.2.1.3). Catalysed by aldehyde dehydrogenase (NAD+): ALDH2; aldehyde dehydrogenase family 9 member A1: ALDH9A1; aldehyde dehydrogenase family 7 member A1: ALDH7A1.
L-Tryptophan <=> Indolepyruvate. L-Tryptophan + H2O + Oxygen <=> Indolepyruvate + Ammonia + Hydrogen peroxide (R00677, EC 1.4.3.2). Catalysed by L-amino-acid oxidase: IL4I1.
L-Formylkynurenine <=> Formylanthranilate. L-Formylkynurenine + H2O <=> Formylanthranilate + L-Alanine (R03936, EC 3.7.1.3). Catalysed by kynureninase: KYNU.
Anthranilate <=> L-Kynurenine. L-Kynurenine + H2O <=> Anthranilate + L-Alanine (R00987, EC 3.7.1.3). Catalysed by kynureninase: KYNU.
L-Kynurenine <=> 4-(2-Aminophenyl)-2,4-dioxobutanoate. L-Kynurenine + 2-Oxoglutarate <=> 4-(2-Aminophenyl)-2,4-dioxobutanoate + L-Glutamate (R01956, EC 2.6.1.7). Catalysed by kynurenine---oxoglutarate transaminase / cysteine-S-conjugate beta-lyase / glutamine---phenylpyruvate transaminase: KYAT1, KYAT3; kynurenine/2-aminoadipate aminotransferase: AADAT.
3-Hydroxyanthranilate <=> Cinnavalininate. 2 3-Hydroxyanthranilate + 4 Oxygen <=> Cinnavalininate + 2 Superoxide + 2 Hydrogen peroxide + 2 H+ (R02670, EC 1.11.1.6). Catalysed by catalase: CAT (104261230).
Nicotinamide <=> 1-Methylnicotinamide. S-Adenosyl-L-methionine + Nicotinamide + H+ <=> S-Adenosyl-L-homocysteine + 1-Methylnicotinamide (R01269, EC 2.1.1.1). Catalysed by nicotinamide N-methyltransferase: NNMT (104254963).
1-Methylnicotinamide <=> N1-Methyl-4-pyridone-5-carboxamide. 1-Methylnicotinamide + Oxygen + H2O <=> N1-Methyl-4-pyridone-5-carboxamide + Hydrogen peroxide + H+ (R04085, EC 1.2.3.1). Catalysed by aldehyde oxidase: 104251026, 104251139.
1-Methylnicotinamide <=> N1-Methyl-2-pyridone-5-carboxamide. 1-Methylnicotinamide + Oxygen + H2O <=> N1-Methyl-2-pyridone-5-carboxamide + Hydrogen peroxide + H+ (R08408, EC 1.2.3.1). Catalysed by aldehyde oxidase: 104251026, 104251139.
Nicotinate D-ribonucleotide <=> Deamino-NAD+. Deamino-NAD+ + H2O <=> AMP + Nicotinate D-ribonucleotide (R03004, EC 3.6.1.22, 3.6.1.9). Catalysed by ectonucleotide pyrophosphatase/phosphodiesterase family member 1/3: ENPP3, ENPP1; NAD+ diphosphatase: NUDT13 (104253356), NUDT12 (104263686).
Nicotinate D-ribonucleotide <=> Nicotinate D-ribonucleoside. Nicotinate D-ribonucleotide + H2O <=> Nicotinate D-ribonucleoside + Orthophosphate (R03346, EC 3.1.3.5). Catalysed by 5'-nucleotidase: NT5C, NT5C1B, NT5C2, 104257504, NT5M, NT5C1A; 5'-nucleotidase: NT5E.
Nicotinate D-ribonucleoside <=> Nicotinate. Nicotinate D-ribonucleoside + Orthophosphate <=> Nicotinate + alpha-D-Ribose 1-phosphate + H+ (R02295, EC 2.4.2.1). Catalysed by purine-nucleoside phosphorylase: PNP.
Nicotinate D-ribonucleotide <=> Nicotinate D-ribonucleoside. Nicotinate D-ribonucleotide + ADP <=> Nicotinate D-ribonucleoside + ATP (R03347, EC 2.7.1.173). Catalysed by nicotinamide/nicotinate riboside kinase: NMRK1 (104250359).
NAD+ <=> Nicotinamide. NAD+ + H2O <=> Nicotinamide + ADP-ribose (R00102, EC 3.2.2.6). Catalysed by ADP-ribosyl cyclase 1: CD38 (104263989); ADP-ribosyl cyclase 2: BST1 (104263570); NAD(+) hydrolase SARM1: SARM1 (104264884).
NAD+ <=> NADP+. ATP + NAD+ <=> ADP + NADP+ (R00104, EC 2.7.1.23). Catalysed by NAD+ kinase: NADK2 (104251035), NADK (104258980).
NAD+ <=> Nicotinamide. NAD+ + Histone N6-acetyl-L-lysine + H2O <=> Nicotinamide + Histone-L-lysine + O-Acetyl-ADP-ribose + H+ (R10633, EC 2.3.1.286). Catalysed by NAD-dependent protein deacetylase sirtuin 1: SIRT1 (104261468); NAD-dependent protein deacetylase sirtuin 3: SIRT3 (104252105); NAD-dependent protein deacetylase/lipoamidase sirtuin 4: SIRT4 (104262851); NAD-dependent protein deacetylase sirtuin 5: SIRT5 (104255381); NAD-dependent protein deacetylase sirtuin 6: SIRT6 (104263429); NAD-dependent protein deacetylase sirtuin 7: SIRT7 (104262920).
NAD+ <=> Nicotinamide. NAD+ + Protein N6-acetyl-L-lysine + H2O <=> Nicotinamide + Protein lysine + O-Acetyl-ADP-ribose + H+ (R10634, EC 2.3.1.286). Catalysed by NAD-dependent protein deacetylase sirtuin 1: SIRT1; NAD-dependent protein deacetylase sirtuin 3: SIRT3; NAD-dependent protein deacetylase/lipoamidase sirtuin 4: SIRT4; NAD-dependent protein deacetylase sirtuin 5: SIRT5; NAD-dependent protein deacetylase sirtuin 6: SIRT6; NAD-dependent protein deacetylase sirtuin 7: SIRT7.
dGDP <=> dGTP. dGTP + Pyruvate <=> dGDP + Phosphoenolpyruvate (R01858, EC 2.7.1.40). Catalysed by pyruvate kinase: PKM.
dGDP <=> dGMP. ATP + dGMP <=> ADP + dGDP (R02090, EC 2.7.4.8). Catalysed by guanylate kinase: GUK1.
dCDP <=> dCMP. ATP + dCMP <=> ADP + dCDP (R01665, EC 2.7.4.14). Catalysed by UMP-CMP kinase: CMPK1.
Links Enzyme N6-(lipoyl)lysine + 4-Methyl-2-oxopentanoate and [Dihydrolipoyllysine-residue (2-methylpropanoyl)transferase] S-(3-methylbutanoyl)dihydrolipoyllysine. 4-Methyl-2-oxopentanoate + Enzyme N6-(lipoyl)lysine <=> [Dihydrolipoyllysine-residue (2-methylpropanoyl)transferase] S-(3-methylbutanoyl)dihydrolipoyllysine + CO2 (R01702, EC 1.2.4.4). Catalysed by 2-oxoisovalerate dehydrogenase E1 component subunit beta: BCKDHB.
L-Arginine <=> N(omega)-Hydroxyarginine. L-Arginine + Oxygen + NADPH + H+ <=> N(omega)-Hydroxyarginine + NADP+ + H2O (R00558, EC 1.14.13.39). Catalysed by nitric-oxide synthase, brain: NOS1 (104256505); nitric-oxide synthase, inducible: NOS2 (104263062).
N(omega)-Hydroxyarginine <=> Nitric oxide. NADPH + 2 N(omega)-Hydroxyarginine + 2 Oxygen + H+ <=> NADP+ + 2 Nitric oxide + 2 L-Citrulline + 2 H2O (R00111, EC 1.14.13.39). Catalysed by nitric-oxide synthase, brain: NOS1; nitric-oxide synthase, inducible: NOS2.
4-Guanidinobutanoate <=> 4-Aminobutanoate. L-Arginine + 4-Aminobutanoate <=> L-Ornithine + 4-Guanidinobutanoate (R01989, EC 2.1.4.1). Catalysed by glycine amidinotransferase: GATM.
4-Aminobutanoate <=> Homocarnosine. Homocarnosine + H2O <=> 4-Aminobutanoate + L-Histidine (R01992, EC 3.4.13.18, 3.4.13.20). Catalysed by beta-Ala-His dipeptidase: CNDP1; cytosolic nonspecific dipeptidase: CNDP2.
4-Guanidinobutanoate <=> 4-Aminobutanoate. 4-Guanidinobutanoate + H2O <=> 4-Aminobutanoate + Urea (R01990, EC 3.5.3.7). Catalysed by taurocyamine/4-guanidinobutanoate/3-guanidinopropanoate hydrolase: AGMAT (104255620).
D-Arginine <=> 5-Guanidino-2-oxopentanoate. D-Arginine + H2O + Oxygen <=> 5-Guanidino-2-oxopentanoate + Ammonia + Hydrogen peroxide (R02923, EC 1.4.3.3). Catalysed by D-amino-acid oxidase: DAO.
L-Citrulline <=> L-Arginine. 2 L-Arginine + 4 Oxygen + 3 NADPH + 3 H+ <=> 2 Nitric oxide + 2 L-Citrulline + 3 NADP+ + 4 H2O (R00557, EC 1.14.13.39). Catalysed by nitric-oxide synthase, brain: NOS1; nitric-oxide synthase, inducible: NOS2.
Pyridoxamine phosphate <=> Pyridoxamine. ATP + Pyridoxamine <=> ADP + Pyridoxamine phosphate (R02493, EC 2.7.1.35). Catalysed by pyridoxine kinase: PDXK.
Pyridoxamine phosphate <=> Pyridoxamine. Pyridoxamine + Orthophosphate <=> Pyridoxamine phosphate + H2O (R02494, EC 3.1.3.74). Catalysed by pyridoxal phosphate phosphatase PHOSPHO2: PHOSPHO2.
D-Gluconic acid <=> D-Glucono-1,5-lactone. D-Glucono-1,5-lactone + H2O <=> D-Gluconic acid (R01519, EC 3.1.1.17). Catalysed by gluconolactonase: 104261211, 104261212.
D-Gluconic acid <=> 6-Phospho-D-gluconate. ATP + D-Gluconic acid <=> ADP + 6-Phospho-D-gluconate (R01737, EC 2.7.1.12). Catalysed by gluconokinase: IDNK (104251641).
Tryptamine <=> Indole-3-acetaldehyde. Tryptamine + H2O + Oxygen <=> Indole-3-acetaldehyde + Ammonia + Hydrogen peroxide (R02173, EC 1.4.3.4). Catalysed by monoamine oxidase: 104251027.
Pregnenolone <=> 3beta-Hydroxypregn-5-en-20-one sulfate. Pregnenolone + Sulfate <=> 3beta-Hydroxypregn-5-en-20-one sulfate + H2O (R08942, EC 3.1.6.2). Catalysed by steryl-sulfatase: STS.
Pregnenolone <=> 3beta-Hydroxypregn-5-en-20-one sulfate. Pregnenolone + 3'-Phosphoadenylyl sulfate <=> 3beta-Hydroxypregn-5-en-20-one sulfate + Adenosine 3',5'-bisphosphate (R08978, EC 2.8.2.2). Catalysed by alcohol sulfotransferase: SULT2B1.
17alpha-Hydroxyprogesterone <=> Androstenedione. 17alpha-Hydroxyprogesterone + [Reduced NADPH---hemoprotein reductase] + Oxygen <=> Androstenedione + Acetate + [Oxidized NADPH---hemoprotein reductase] + H2O (R08518, EC 1.14.14.32). Catalysed by steroid 17alpha-monooxygenase / 17alpha-hydroxyprogesterone deacetylase: 104261700.
11beta-Hydroxyandrost-4-ene-3,17-dione <=> Adrenosterone. 11beta-Hydroxyandrost-4-ene-3,17-dione + NADP+ <=> Adrenosterone + NADPH + H+ (R04758, EC 1.1.1.146). Catalysed by corticosteroid 11-beta-dehydrogenase isozyme 1: HSD11B1L, 104257947, 104263420.
Androstenedione <=> 5alpha-Androstane-3,17-dione. 5alpha-Androstane-3,17-dione + NADP+ <=> Androstenedione + NADPH + H+ (R10242, EC 1.3.1.22). Catalysed by 3-oxo-5-alpha-steroid 4-dehydrogenase 1: SRD5A1; 3-oxo-5-alpha-steroid 4-dehydrogenase 2: SRD5A2; 3-oxo-5-alpha-steroid 4-dehydrogenase 3 / polyprenol reductase: SRD5A3.
5alpha-Androstane-3,17-dione <=> Dihydrotestosterone. 5alpha-Androstane-3,17-dione + NADPH + H+ <=> Dihydrotestosterone + NADP+ (R13220, EC 1.1.1.64). Catalysed by testosterone 17beta-dehydrogenase (NADP+): HSD17B3.
Androsterone <=> 5alpha-Androstane-3,17-dione. Androsterone + NAD+ <=> 5alpha-Androstane-3,17-dione + NADH + H+ (R02476, EC 1.1.1.-). Catalysed by retinol dehydrogenase / 3alpha-hydroxysteroid dehydrogenase: DHRS9.
Androsterone <=> Androsterone glucuronide. Androsterone + UDP-glucuronate <=> Androsterone glucuronide + UDP (R02478, EC 2.4.1.17). Catalysed by glucuronosyltransferase: UGT2A2, 104255797, 104255802.
Progesterone <=> 5beta-Pregnane-3,20-dione. 5beta-Pregnane-3,20-dione + Acceptor <=> Progesterone + Reduced acceptor (R02215, EC 1.3.99.6). Catalysed by 3-oxo-5-beta-steroid 4-dehydrogenase: AKR1D1.
Progesterone <=> 5beta-Pregnane-3,20-dione. Progesterone + NADPH + H+ <=> 5beta-Pregnane-3,20-dione + NADP+ (R02219, EC 1.3.1.3). Catalysed by 3-oxo-5-beta-steroid 4-dehydrogenase: AKR1D1.
Dehydroepiandrosterone <=> Dehydroepiandrosterone sulfate. Dehydroepiandrosterone sulfate + H2O <=> Dehydroepiandrosterone + Sulfate (R03404, EC 3.1.6.2). Catalysed by steryl-sulfatase: STS.
Dehydroepiandrosterone <=> Dehydroepiandrosterone sulfate. 3'-Phosphoadenylyl sulfate + Dehydroepiandrosterone <=> Adenosine 3',5'-bisphosphate + Dehydroepiandrosterone sulfate (R03405, EC 2.8.2.2). Catalysed by alcohol sulfotransferase: SULT2B1.
Estrone <=> Estradiol-17beta. Estradiol-17beta + NAD+ <=> Estrone + NADH + H+ (R02352, EC 1.1.1.62). Catalysed by 17beta-estradiol 17-dehydrogenase / 3alpha(17beta)-hydroxysteroid dehydrogenase (NAD+): HSD17B2; 17beta-estradiol 17-dehydrogenase / 3beta-hydroxysteroid 3-dehydrogenase: HSD17B7.
Estradiol-17beta <=> 19-Oxotestosterone. 19-Oxotestosterone + Oxygen + [Reduced NADPH---hemoprotein reductase] <=> Estradiol-17beta + Formate + [Oxidized NADPH---hemoprotein reductase] + H2O (R03087, EC 1.14.14.14). Catalysed by aromatase: 104256103.
19-Oxotestosterone <=> 19-Hydroxytestosterone. 19-Hydroxytestosterone + [Reduced NADPH---hemoprotein reductase] + Oxygen <=> 19-Oxotestosterone + [Oxidized NADPH---hemoprotein reductase] + 2 H2O (R04761, EC 1.14.14.14). Catalysed by aromatase: 104256103.
19-Hydroxytestosterone <=> Testosterone. Testosterone + [Reduced NADPH---hemoprotein reductase] + Oxygen <=> 19-Hydroxytestosterone + [Oxidized NADPH---hemoprotein reductase] + H2O (R02501, EC 1.14.14.14). Catalysed by aromatase: 104256103.
Testosterone <=> Androstenediol. Testosterone + H+ + NADH <=> Androstenediol + NAD+ (R02499, EC 1.1.1.145, 5.3.3.1). Catalysed by 3beta-hydroxy-Delta5-steroid dehydrogenase / steroid Delta-isomerase: 104255879.
Estriol <=> 16alpha-Hydroxyestrone. Estriol + NAD+ <=> 16alpha-Hydroxyestrone + NADH + H+ (R04681, EC 1.1.1.62). Catalysed by 17beta-estradiol 17-dehydrogenase / 3alpha(17beta)-hydroxysteroid dehydrogenase (NAD+): HSD17B2; 17beta-estradiol 17-dehydrogenase / 3beta-hydroxysteroid 3-dehydrogenase: HSD17B7.
Estriol <=> 16alpha-Hydroxyestrone. Estriol + NADP+ <=> 16alpha-Hydroxyestrone + NADPH + H+ (R04682, EC 1.1.1.62). Catalysed by 17beta-estradiol 17-dehydrogenase / 3alpha(17beta)-hydroxysteroid dehydrogenase (NAD+): HSD17B2; 17beta-estradiol 17-dehydrogenase / 3beta-hydroxysteroid 3-dehydrogenase: HSD17B7.
Estrone <=> Estradiol-17beta. Estradiol-17beta + NADP+ <=> Estrone + NADPH + H+ (R02353, EC 1.1.1.62). Catalysed by 17beta-estradiol 17-dehydrogenase / 3alpha(17beta)-hydroxysteroid dehydrogenase (NAD+): HSD17B2; 17beta-estradiol 17-dehydrogenase / 3beta-hydroxysteroid 3-dehydrogenase: HSD17B7.
Estrone <=> 16alpha-Hydroxyestrone. Estrone + H+ + Oxygen + NADPH <=> 16alpha-Hydroxyestrone + NADP+ + H2O (R02356, EC 1.14.14.1). Catalysed by cytochrome P450 family 3 subfamily A: 104254938, 104259688.
Thymidine <=> dTMP. ATP + Thymidine <=> ADP + dTMP (R01567, EC 2.7.1.21). Catalysed by thymidine kinase: TK2 (104260178), TK1 (104261507).
dTMP <=> dTDP. dTDP + H2O <=> dTMP + Orthophosphate (R02092, EC 3.6.1.5). Catalysed by apyrase: ENTPD1, 104258117, 104258118, ENTPD3.
dTDP <=> dTTP. dTTP + H2O <=> dTDP + Orthophosphate (R02095, EC 3.6.1.5). Catalysed by apyrase: ENTPD1, 104258117, 104258118, ENTPD3.
dTTP <=> dTMP. dTTP + H2O <=> dTMP + Diphosphate (R11323, EC 3.6.1.9, 3.6.1.-). Catalysed by ectonucleotide pyrophosphatase/phosphodiesterase family member 1/3: ENPP3, ENPP1; putative bifunctional nucleoside triphosphate pyrophosphatase / methyltransferase: ASMTL.
Thymidine <=> dTMP. dTMP + H2O <=> Thymidine + Orthophosphate (R01569, EC 3.1.3.5, 3.1.3.89). Catalysed by 5'-nucleotidase: NT5C, NT5C1B, NT5C2, 104257504, NT5M, NT5C1A; 5'-deoxynucleotidase: HDDC2; 5'-nucleotidase: NT5E.
iGb3-Cer + UDP-N-acetyl-D-galactosamine <=> iGb4-Cer. UDP-N-acetyl-D-galactosamine + iGb3-Cer <=> UDP + iGb4-Cer (R11321, EC 2.4.1.79). Catalysed by galactosylgalactosylglucosylceramide beta-D-acetylgalactosaminyltransferase: B3GALNT1.
iGb4-Cer + UDP-N-acetyl-D-galactosamine <=> (Gal)2 (GalNAc)2 (Glc)1 (Cer)1. UDP-N-acetyl-D-galactosamine + iGb4-Cer <=> UDP + G02977 (R11322, EC 2.4.1.88). Catalysed by globoside alpha-N-acetylgalactosaminyltransferase: GBGT1 (104260891).
Thomsen-Friedenreich antigen <=> Sialyl T antigen. CMP-N-acetylneuraminate + Thomsen-Friedenreich antigen <=> CMP + Sialyl T antigen (R05913, EC 2.4.3.4). Catalysed by beta-galactoside alpha-2,3-sialyltransferase (sialyltransferase 4A): ST3GAL1 (104263153).
Sialyl T antigen <=> (Gal)1 (GalNAc)1 (Neu5Ac)2 (Ser/Thr)1. CMP-N-acetylneuraminate + Sialyl T antigen <=> CMP + G00027 (R05914, EC 2.4.3.3). Catalysed by alpha-N-acetylgalactosaminide alpha-2,6-sialyltransferase (sialyltransferase 7A): ST6GALNAC1 (104251314); alpha-N-acetylgalactosaminide alpha-2,6-sialyltransferase (sialyltransferase 7B): ST6GALNAC2 (104261973).
(GalNAc)1 (GlcNAc)1 (Ser/Thr)1 <=> (Gal)1 (GalNAc)1 (GlcNAc)1 (Ser/Thr)1. UDP-D-galactose + G00031 <=> UDP + G00032 (R07628, EC 2.4.1.-). Catalysed by beta-1,4-galactosyltransferase 5: B4GALT5.
Biotin <=> Biotinyl-5'-AMP. ATP + Biotin <=> Diphosphate + Biotinyl-5'-AMP (R01074, EC 6.3.4.10, 6.3.4.11, 6.3.4.15, 6.3.4.9). Catalysed by biotin---protein ligase: 104253174.
Biotinyl-5'-AMP <=> Holo-[carboxylase]. Biotinyl-5'-AMP + Apo-[carboxylase] <=> AMP + Holo-[carboxylase] (R05145, EC 6.3.4.10, 6.3.4.11, 6.3.4.15, 6.3.4.9). Catalysed by biotin---protein ligase: 104253174.
HCO3- <=> CO2. HCO3- + H+ <=> CO2 + H2O (R10092, EC 4.2.1.1). Catalysed by carbonic anhydrase: CA5A (104252497); carbonic anhydrase 2: 104258925; carbonic anhydrase 4: CA4 (104264657).
Maltose <=> D-Glucose. Maltose + H2O <=> 2 D-Glucose (R00028, EC 3.2.1.20). Catalysed by alpha-glucosidase: 104261902; neutral alpha-glucosidase C: GANC.
6-Pyruvoyltetrahydropterin <=> 6-Lactoyl-5,6,7,8-tetrahydropterin. 6-Lactoyl-5,6,7,8-tetrahydropterin + NADP+ <=> 6-Pyruvoyltetrahydropterin + NADPH + H+ (R04285, EC 1.1.1.184, 1.1.1.21). Catalysed by aldehyde reductase: 104254677; carbonyl reductase 1: CBR1 (104251167).
6-Lactoyl-5,6,7,8-tetrahydropterin <=> Tetrahydrobiopterin. Tetrahydrobiopterin + NADP+ <=> 6-Lactoyl-5,6,7,8-tetrahydropterin + NADPH + H+ (R01813, EC 1.1.1.153). Catalysed by sepiapterin reductase: SPR.
Tetrahydrobiopterin <=> Dihydrobiopterin. Dihydrobiopterin + NADH + H+ <=> Tetrahydrobiopterin + NAD+ (R01793, EC 1.5.1.34). Catalysed by dihydropteridine reductase: QDPR (104252962).
7,8-Dihydrobiopterin <=> Sepiapterin. 7,8-Dihydrobiopterin + NADP+ <=> Sepiapterin + NADPH + H+ (R02975, EC 1.1.1.153, 1.1.1.184). Catalysed by sepiapterin reductase: SPR; carbonyl reductase 1: CBR1.
Tetrahydrobiopterin <=> Dihydrobiopterin. Dihydrobiopterin + NADPH + H+ <=> Tetrahydrobiopterin + NADP+ (R01794, EC 1.5.1.34). Catalysed by dihydropteridine reductase: QDPR.
Tetrahydrobiopterin <=> 4a-Hydroxytetrahydrobiopterin. L-Phenylalanine + Tetrahydrobiopterin + Oxygen <=> L-Tyrosine + 4a-Hydroxytetrahydrobiopterin (R07211, EC 1.14.16.1). Catalysed by phenylalanine-4-hydroxylase: PAH.
4a-Hydroxytetrahydrobiopterin <=> Dihydrobiopterin. 4a-Hydroxytetrahydrobiopterin <=> Dihydrobiopterin + H2O (R04734, EC 4.2.1.96). Catalysed by 4a-hydroxytetrahydrobiopterin dehydratase: PCBD1 (104257929), PCBD2 (104263341).
Tetrahydrobiopterin <=> 4a-Hydroxytetrahydrobiopterin. L-Tryptophan + Tetrahydrobiopterin + Oxygen <=> 5-Hydroxy-L-tryptophan + 4a-Hydroxytetrahydrobiopterin (R07213, EC 1.14.16.4). Catalysed by tryptophan 5-monooxygenase: TPH2, TPH1.
Tetrahydrobiopterin <=> 6-(1'-Hydroxy-2'-oxopropyl)-tetrahydropterin. Tetrahydrobiopterin + NADP+ <=> 6-(1'-Hydroxy-2'-oxopropyl)-tetrahydropterin + NADPH + H+ (R11764, EC 1.1.1.21). Catalysed by aldehyde reductase: 104254677.
6-(1'-Hydroxy-2'-oxopropyl)-tetrahydropterin <=> 6-Pyruvoyltetrahydropterin. 6-(1'-Hydroxy-2'-oxopropyl)-tetrahydropterin + NADP+ <=> 6-Pyruvoyltetrahydropterin + NADPH + H+ (R11763, EC 1.1.1.153). Catalysed by sepiapterin reductase: SPR.
Tetrahydrobiopterin <=> 7,8-Dihydrobiopterin. Tetrahydrobiopterin + NADP+ <=> 7,8-Dihydrobiopterin + NADPH + H+ (R11765, EC 1.5.1.3). Catalysed by dihydrofolate reductase: 104261318.
N-Acetylneuraminate <=> N-Acetyl-D-mannosamine. N-Acetylneuraminate <=> N-Acetyl-D-mannosamine + Pyruvate (R01811, EC 4.1.3.3). Catalysed by N-acetylneuraminate lyase: NPL (104250868).
Tyramine <=> 4-Hydroxyphenylacetaldehyde. Tyramine + H2O + Oxygen <=> 4-Hydroxyphenylacetaldehyde + Ammonia + Hydrogen peroxide (R02382, EC 1.4.3.21, 1.4.3.4). Catalysed by monoamine oxidase: 104251027; primary-amine oxidase: 104260156.
Very-long-chain acyl-CoA <=> Very-long-chain trans-2,3-dehydroacyl-CoA. Very-long-chain acyl-CoA + NADP+ <=> Very-long-chain trans-2,3-dehydroacyl-CoA + NADPH + H+ (R10828, EC 1.3.1.93). Catalysed by very-long-chain enoyl-CoA reductase: TECR (104261550).
1,3-Diaminopropane <=> 3-Aminopropanal. 1,3-Diaminopropane + Oxygen + H2O <=> 3-Aminopropanal + Ammonia + Hydrogen peroxide (R03139, EC 1.4.3.21). Catalysed by primary-amine oxidase: 104260156.
Sphinganine 1-phosphate <=> Ethanolamine phosphate. Sphinganine 1-phosphate <=> Ethanolamine phosphate + Hexadecanal (R02464, EC 4.1.2.27). Catalysed by sphinganine-1-phosphate aldolase: SGPL1.
Ethanolamine phosphate <=> Acetaldehyde. Ethanolamine phosphate + H2O <=> Acetaldehyde + Ammonia + Orthophosphate (R00748, EC 4.2.3.2). Catalysed by ethanolamine-phosphate phospho-lyase: ETNPPL (104263193).
Sphinganine <=> Dihydroceramide. Dihydroceramide + H2O <=> Fatty acid + Sphinganine (R06518, EC 3.5.1.23). Catalysed by dihydroceramidase: ACER3 (104259784); acid ceramidase: ASAH1; neutral ceramidase: ASAH2.
Sphinganine <=> Sphinganine 1-phosphate. Sphinganine 1-phosphate + H2O <=> Sphinganine + Orthophosphate (R06520, EC 3.1.3.4). Catalysed by phospholipid phosphatase: PLPP2, PLPP1, PLPP3; sphingosine-1-phosphate phosphatase 1: SGPP1 (104261922); sphingosine-1-phosphate phosphotase 2: SGPP2 (104259034).
Phytosphingosine <=> Phytoceramide. Phytoceramide + H2O <=> Fatty acid + Phytosphingosine (R06528, EC 3.5.1.23). Catalysed by acid ceramidase: ASAH1; neutral ceramidase: ASAH2.
N-Acylsphingosine <=> Ceramide 1-phosphate. ATP + N-Acylsphingosine <=> ADP + Ceramide 1-phosphate (R01495, EC 2.7.1.138). Catalysed by ceramide kinase: CERK (104260660).
N-Acylsphingosine <=> Sphingosine. Acyl-CoA + Sphingosine <=> CoA + N-Acylsphingosine (R01496, EC 2.3.1.291, 2.3.1.297, 2.3.1.298, 2.3.1.299). Catalysed by sphingoid base N-stearoyltransferase: CERS1; sphingoid base N-palmitoyltransferase: CERS5; very-long-chain ceramide synthase: CERS4, 104262558; very-long-chain ceramide synthase / ultra-long-chain ceramide synthase: CERS3.
Sphingosine <=> Psychosine. UDP-alpha-D-galactose + Sphingosine <=> UDP + Psychosine (R01928, EC 2.4.1.47). Catalysed by ceramide galactosyltransferase: UGT8, 104264940.
Sphingosine <=> Sphingosine 1-phosphate. Sphingosine 1-phosphate + H2O <=> Sphingosine + Orthophosphate (R06521, EC 3.1.3.4). Catalysed by phospholipid phosphatase: PLPP2, PLPP1, PLPP3; sphingosine-1-phosphate phosphatase 1: SGPP1; sphingosine-1-phosphate phosphotase 2: SGPP2.
Sphingosine <=> Psychosine. Psychosine + H2O <=> D-Galactose + Sphingosine (R13179, EC 3.2.1.46). Catalysed by galactosylceramidase: GALC (104253899).
N-Acylsphingosine <=> Glucosylceramide. Glucosylceramide + H2O <=> D-Glucose + N-Acylsphingosine (R01498, EC 3.2.1.45). Catalysed by non-lysosomal glucosylceramidase: GBA2 (104263390).
N-Acylsphingosine <=> Sphingomyelin. Sphingomyelin + H2O <=> N-Acylsphingosine + Choline phosphate (R02541, EC 3.1.4.12). Catalysed by sphingomyelin phosphodiesterase 3: SMPD3 (104257973); sphingomyelin phosphodiesterase 4: SMPD4 (104256972); ectonucleotide pyrophosphatase/phosphodiesterase family member 7: ENPP7 (104256158).
N-Acylsphingosine <=> Galactosylceramide. Galactosylceramide + H2O <=> D-Galactose + N-Acylsphingosine (R03617, EC 3.2.1.46). Catalysed by galactosylceramidase: GALC.
Galactosylceramide <=> GM4. Galactosylceramide + N-Acetylneuraminate <=> GM4 + H2O (R04018, EC 3.2.1.18). Catalysed by sialidase-2/3/4: NEU2 (104259867).
Galactosylceramide <=> Sulfatide. Sulfatide + H2O <=> Galactosylceramide + Sulfate (R04856, EC 3.1.6.8). Catalysed by arylsulfatase A: ARSA (104263311).
N-Acylsphingosine <=> Ceramide 1-phosphate. Ceramide 1-phosphate + H2O <=> N-Acylsphingosine + Orthophosphate (R06522, EC 3.1.3.4). Catalysed by phospholipid phosphatase: PLPP2, PLPP1, PLPP3; sphingosine-1-phosphate phosphatase 1: SGPP1; sphingosine-1-phosphate phosphotase 2: SGPP2.
N-Acylsphingosine <=> Sphingomyelin. N-Acylsphingosine + Phosphatidylcholine <=> Sphingomyelin + 1,2-Diacyl-sn-glycerol (R08969, EC 2.7.8.27). Catalysed by sphingomyelin synthase / ceramide phosphoethanolamine synthase / phosphatidylethanolamine phospholipase C: SGMS1 (104260453), SGMS2 (104264577).

Name of this pathway: Metabolic pathways - Gavia stellata (red-throated loon)
KEGG pathway gste01100
